One subsystem of B_wexlerae (DriesClose/Validation-PaRMMoSaHN), a genome-scale metabolic model of an organism or community that the file does not name: 6 reactions and 2 genes.

1. Nicotinate-nucleotide:dimethylbenzimidazole phospho-D-ribosyltransferase, EC 2.4.2.21
   Nicotinate ribonucleotide + Dimethylbenzimidazole <-> H+ + Niacin + alpha-Ribazole 5'-phosphate  (cytosol)
   Genes: KMAKEL_18870

2. alpha-ribazole 5-phosphate phosphatase, EC 3.1.3.73
   H2O + alpha-Ribazole 5'-phosphate -> Phosphate + alpha-Ribazole  (cytosol)

3. Adenosylcobalamin 5'-phosphate synthase, EC 2.7.8.26
   alpha-Ribazole + Adenosylcobinamide-GDP <-> H+ + GMP + Calomide  (cytosol)
   Genes: KMAKEL_18880

4. Nicotinate-nucleotide 5-hydroxybenzimidazole phosphoribosyltransferase, EC 2.4.2.21
   Nicotinate ribonucleotide + 5-hydroxybenzimidazole -> H+ + Niacin + N1-(5-Phospho-alpha-D-ribosyl)-5-hydroxybenzimidazole  (cytosol)
   Genes: KMAKEL_18870

5. adenosylcobinamide-GDP ribazoletransferase, EC 2.7.8.26
   Adenosylcobinamide-GDP + N1-(5-Phospho-alpha-D-ribosyl)-5-hydroxybenzimidazole -> H+ + GMP + Coalpha-[alpha-(5-hydroxybenzimidazolyl)]-Cobeta-adenosylcobamide 5'-phosphate  (cytosol)
   Genes: KMAKEL_18880

6. adenosylcobalamin/?-ribazole phosphatase, EC 3.1.3.73
   H2O + Coalpha-[alpha-(5-hydroxybenzimidazolyl)]-Cobeta-adenosylcobamide 5'-phosphate -> Phosphate + Coalpha-[alpha-(5-hydroxybenzimidazolyl)]-Cobeta-adenosylcobamide  (cytosol)

Genes: KMAKEL_18870, KMAKEL_18880

Subsystem: adenosylcobalamin biosynthesis from adenosylcobinamide-GDP I